Flavonoid, isoflavonoid, and polyphenol metabolism in Eggerthella lenta
Subsystem of Eggerthella lenta DSM 11767 (maitevs/proyecto_redes), a genome-scale metabolic model of Eggerthella lenta. It holds 12 reactions and 12 genes.
The model file names no subsystems; reactions are grouped by the subsystem or pathway that their identifiers have in BiGG, VMH, KEGG or MetaCyc, so a group may be only a fragment of its pathway.

reaction | equation | compartment | EC | gene rule | PMID
Deoxylimonate A-ring-lactonohydrolase | Deoxylimonate + H2O <=> Deoxylimononic acid-D-ring-lactone + H+ | cytosol | - | Eggerthella_lenta_DSM11767_CDS_2507_CDS or Eggerthella_lenta_DSM11767_CDS_2507 or Eggerthella_lenta_DSM11767_CDS_670 or Eggerthella_lenta_DSM11767_CDS_670_CDS | -
Hydroxycinnamoyl-CoA:anthocyanidin 3,5-diglucoside 5-O-glucoside-6-O-hydroxycinnamoyltransferase | Caffeoyl-CoA + Pelargonidin 3,5-di-beta-D-glucoside <=> CoA + H+ + Pelargonidin 3-glucoside 5-caffeoylglucoside | cytosol | - | Eggerthella_lenta_DSM11767_CDS_1844_CDS or Eggerthella_lenta_DSM11767_CDS_1844 | -
Hydroxycinnamoyl-CoA:anthocyanidin 3,5-diglucoside 5-O-glucoside-6-O-hydroxycinnamoyltransferase | Caffeoyl-CoA + Delphinidin 3,5-diglucoside <=> CoA + Delphinidin 3-glucoside 5-caffoyl-glucoside | cytosol | - | Eggerthella_lenta_DSM11767_CDS_1844 or Eggerthella_lenta_DSM11767_CDS_1844_CDS | -
Hydroxycinnamoyl-CoA:anthocyanidin 3,5-diglucoside 5-O-glucoside-6-O-hydroxycinnamoyltransferase | 4-coumaroyl-CoA(4-) + Pelargonidin 3,5-di-beta-D-glucoside <=> CoA + Pelargonidin 3-O-beta-D-glucoside 5-O-(6-coumaroyl-beta-D-glucoside) + H+ | cytosol | - | Eggerthella_lenta_DSM11767_CDS_1844 or Eggerthella_lenta_DSM11767_CDS_1844_CDS | -
Hydroxycinnamoyl-CoA:anthocyanidin 3,5-diglucoside 5-O-glucoside-6-O-hydroxycinnamoyltransferase | 4-coumaroyl-CoA(4-) + Delphinidin 3,5-diglucoside <=> Delphinidin 3-O-beta-D-glucoside 5-O-(6-coumaroyl-beta-D-glucoside) + CoA | cytosol | - | Eggerthella_lenta_DSM11767_CDS_1844_CDS or Eggerthella_lenta_DSM11767_CDS_1844 | -
Hydroxycinnamoyl-CoA:anthocyanidin 3,5-diglucoside 5-O-glucoside-6-O-hydroxycinnamoyltransferase | Caffeoyl-CoA + Cyanin <=> CoA + Cyanidin 3-glucoside 5-caffeoylglucoside | cytosol | - | Eggerthella_lenta_DSM11767_CDS_1844_CDS or Eggerthella_lenta_DSM11767_CDS_1844 | -
Hydroxycinnamoyl-CoA:anthocyanidin 3,5-diglucoside 5-O-glucoside-6-O-hydroxycinnamoyltransferase | 4-coumaroyl-CoA(4-) + Cyanin <=> Cyanidin 3-O-beta-D-glucoside 5-O-(6-coumaroyl-beta-D-glucoside) + CoA | cytosol | - | Eggerthella_lenta_DSM11767_CDS_1844 or Eggerthella_lenta_DSM11767_CDS_1844_CDS | -
S-adenosyl-L-methionine:16-methoxy-2,3-dihydro-3-hydroxytabersonine N-methyltransferase | 16-Methoxy-2,3-dihydro-3-hydroxytabersonine + S-Adenosyl-L-methionine <=> S-Adenosyl-L-homocysteine + Deacetoxyvindoline + H+ | cytosol | - | Eggerthella_lenta_DSM11767_CDS_575 or Eggerthella_lenta_DSM11767_CDS_575_CDS | -
(R)-mandelate:NAD+ 2-oxidoreductase | NAD+ + (R)-Mandelate <=> Benzoylformate + H+ + NADH | cytosol | - | Eggerthella_lenta_DSM11767_CDS_2753 or Eggerthella_lenta_DSM11767_CDS_2753_CDS | -
(R)-(+)-Citronellal:NAD+ Oxidoreductase | H2O + NAD+ + (R)-(+)-Citronellal <=> Citronellate + 2 H+ + NADH | cytosol | - | Eggerthella_lenta_DSM11767_CDS_2753 or Eggerthella_lenta_DSM11767_CDS_2753_CDS | -
(S)-(-)-Citronellal:NAD+ Oxidoreductase | H2O + NAD+ + (S)-3,7-Dimethyloct-6-enal <=> Citronellate + 2 H+ + NADH | cytosol | - | Eggerthella_lenta_DSM11767_CDS_2753_CDS or Eggerthella_lenta_DSM11767_CDS_2753 | -
4-Methylumbelliferyl-acetate acylhydrolase | 4-Methylumbelliferyl acetate + H2O <=> Acetate + H+ + 4-Methylumbelliferone | cytosol | - | Eggerthella_lenta_DSM11767_CDS_2438_CDS or Eggerthella_lenta_DSM11767_CDS_2438 | -